Cardiolipin Biosynthesis CL(10:0/12:0/15:1(11Z)/25:1(9Z)) (PW003793)

Organism: Saccharomyces cerevisiae S288C
Source: YMDB

Proteins
Probable 1-acyl-sn-glycerol-3-phosphate acyltransferase (SLC1, YDL052C, P33333); Glycerol-3-phosphate O-acyltransferase 1 (GPT1, YBL011W, P32784); Glycerol-3-phosphate O-acyltransferase 2 (GPT2, YKR067W, P36148); Lysophospholipid acyltransferase (ALE1, YOR175C, Q08548); CDP-diacylglycerol--glycerol-3-phosphate 3-phosphatidyltransferase (PGS1, YCL004W, P25578); Phosphatidate cytidylyltransferase (CDS1, YBR029C, P38221); Cardiolipin synthase (CRD1, YDL142C, Q07560); Lipase 5 (TGL5, YOR081C, Q12043); Lipase 4 (TGL4, YKR089C, P36165); Phosphatidylglycerophosphatase GEP4, mitochondrial (GEP4, YHR100C, P38812); Taz1p (N1NWI7); Cld1p (N1P9W4); Mitochondrial distribution and morphology protein 35 (MDM35, YKL053C-A, O60200); Mitochondrial distribution and morphology protein 10 (MDM10, YAL010C, P18409); Maintenance of mitochondrial morphology protein 1 (MMM1, YLL006W, P41800); Mitochondrial distribution and morphology protein 34 (MDM34, YGL219C, P53083); Phosphatidate cytidylyltransferase, mitochondrial (TAM41, YGR046W, P53230); Protein UPS1, mitochondrial (UPS1, YLR193C, Q05776); Lysophosphatidic acid:oleoyl-CoA acyltransferase 1 (LOA1, YPR139C, Q06508); Mitochondrial distribution and morphology protein 12 (MDM12, YOL009C, Q92328)

Metabolites
Coenzyme A; Glycerol 3-phosphate; Pyrophosphate; LPA(16:0/0:0); Cytidine triphosphate; Palmityl-CoA; Dihydroxyacetone phosphate; Cytidine monophosphate; NADPH; NADP; hexadec-2-enoyl-CoA; palmitoyl-CoA; hydron; water; phosphate; PA(16:0/16:1(9Z)); CL(10:0/12:0/15:1(11Z)/25:1(9Z)); 1-MLCL(0:0/16:0/16:0/16:0); 2-MLCL(16:0/16:0/16:0/0:0); CDP-DG(10:0/12:0); CDP-DG(15:1(11Z)/25:1(9Z)); PA(10:0/12:0); PGP(16:0/16:0); PG(16:0/16:0); Glycerone phosphate

Reactions of these enzymes among the pathway's metabolites
1. PA(10:0/12:0) + Hydrogen Ion + Cytidine triphosphate => Pyrophosphate + CDP-DG(10:0/12:0); enzyme: Phosphatidate cytidylyltransferase (CDS1), Phosphatidate cytidylyltransferase, mitochondrial (TAM41)
2. CDP-DG(10:0/12:0) + Glycerol 3-phosphate => PGP(16:0/16:0) + Hydrogen Ion + Cytidine monophosphate; enzyme: CDP-diacylglycerol--glycerol-3-phosphate 3-phosphatidyltransferase (PGS1)
3. PGP(16:0/16:0) + water => phosphate + PG(16:0/16:0); enzyme: Phosphatidylglycerophosphatase GEP4, mitochondrial (GEP4)
4. PG(16:0/16:0) + CDP-DG(15:1(11Z)/25:1(9Z)) => Cytidine monophosphate + Hydrogen Ion + CL(10:0/12:0/15:1(11Z)/25:1(9Z)); enzyme: Cardiolipin synthase (CRD1)
5. CL(10:0/12:0/15:1(11Z)/25:1(9Z)) => 1-MLCL(0:0/16:0/16:0/16:0); enzyme: Cld1p (N1P9W4)
6. 2-MLCL(16:0/16:0/16:0/0:0) => CL(10:0/12:0/15:1(11Z)/25:1(9Z)); enzyme: Taz1p (N1NWI7)